Degradation of aromatic compounds - Flavobacterium arcticum
KEGG pathway fat01220
Organism: Flavobacterium arcticum (Prokaryotes > Bacteria > Bacteroidota > Flavobacterium)
Genes are placed on KEGG's reference pathway by orthology. The organism may not use every step.
Class: Pathway map

## Reactions
  1-Hydroxymethylnaphthalene => 1-Naphthaldehyde. 1-Hydroxymethylnaphthalene + NAD+ <=> 1-Naphthaldehyde + NADH + H+ (R06917, EC 1.1.1.1). Catalysed by alcohol dehydrogenase, propanol-preferring: DVK85_11585.
  (2-Naphthyl)methanol => 2-Naphthaldehyde. (2-Naphthyl)methanol + NAD+ <=> 2-Naphthaldehyde + NADH + H+ (R06927, EC 1.1.1.1). Catalysed by alcohol dehydrogenase, propanol-preferring: DVK85_11585.
